Metabolic pathways - Fulvia fulva (part 1 of 11)
KEGG pathway ffu01100
Organism: Fulvia fulva (Eukaryotes > Fungi > Ascomycetes > Dothideomycetes)
The steps and any description are KEGG's general ones. This genome's genes are matched to them by orthology.
Class: Pathway map

Fatty acid biosynthesis, elongation (module M00083, complete in this genome):
Step 1: Acetyl-[acyl-carrier protein] + Malonyl-[acyl-carrier protein] <=> Acetoacetyl-[acp]. Acetyl-[acyl-carrier protein] + Malonyl-[acyl-carrier protein] <=> Acetoacetyl-[acp] + CO2 + Acyl-carrier protein (R04355, EC 2.3.1.179, 2.3.1.86). Catalysed by fatty acid synthase subunit alpha, fungi type: CLAFUR5_10725, CLAFUR5_14275; 3-oxoacyl-[acyl-carrier-protein] synthase II: CLAFUR5_05570.
Step 2: Acetoacetyl-[acp] <=> (3R)-3-Hydroxybutanoyl-[acyl-carrier protein]. (3R)-3-Hydroxybutanoyl-[acyl-carrier protein] + NADP+ <=> Acetoacetyl-[acp] + NADPH + H+ (R04533, EC 1.1.1.100, 2.3.1.86). Catalysed by 3-oxoacyl-[acyl-carrier protein] reductase: CLAFUR5_02752, CLAFUR5_06409, CLAFUR5_10115, CLAFUR5_12872, CLAFUR5_14459; fatty acid synthase subunit alpha, fungi type: CLAFUR5_10725, CLAFUR5_14275.
Step 3: (3R)-3-Hydroxybutanoyl-[acyl-carrier protein] <=> But-2-enoyl-[acyl-carrier protein]. (3R)-3-Hydroxybutanoyl-[acyl-carrier protein] <=> But-2-enoyl-[acyl-carrier protein] + H2O (R04428, EC 2.3.1.86). Catalysed by fatty acid synthase subunit beta, fungi type: CLAFUR5_10726, CLAFUR5_14276.
Step 4: But-2-enoyl-[acyl-carrier protein] <=> Butyryl-[acp]. Butyryl-[acp] + NADP+ <=> But-2-enoyl-[acyl-carrier protein] + NADPH + H+ (R04430, EC 2.3.1.86, 1.3.1.-). Catalysed by fatty acid synthase subunit beta, fungi type: CLAFUR5_10726, CLAFUR5_14276; mitochondrial enoyl-[acyl-carrier protein] reductase / trans-2-enoyl-CoA reductase: CLAFUR5_10233.
Step 5: Butyryl-[acp] + Malonyl-[acyl-carrier protein] <=> 3-Oxohexanoyl-[acp]. Butyryl-[acp] + Malonyl-[acyl-carrier protein] <=> 3-Oxohexanoyl-[acp] + CO2 + Acyl-carrier protein (R04952, EC 2.3.1.179, 2.3.1.86). Catalysed by fatty acid synthase subunit alpha, fungi type: CLAFUR5_10725, CLAFUR5_14275; 3-oxoacyl-[acyl-carrier-protein] synthase II: CLAFUR5_05570.
Step 6: 3-Oxohexanoyl-[acp] <=> (3R)-3-Hydroxyhexanoyl-[acyl-carrier protein]. (3R)-3-Hydroxyhexanoyl-[acyl-carrier protein] + NADP+ <=> 3-Oxohexanoyl-[acp] + NADPH + H+ (R04953, EC 1.1.1.100, 2.3.1.86). Catalysed by 3-oxoacyl-[acyl-carrier protein] reductase: CLAFUR5_02752, CLAFUR5_06409, CLAFUR5_10115, CLAFUR5_12872, CLAFUR5_14459; fatty acid synthase subunit alpha, fungi type: CLAFUR5_10725, CLAFUR5_14275.
Step 7: (3R)-3-Hydroxyhexanoyl-[acyl-carrier protein] <=> trans-Hex-2-enoyl-[acp]. (3R)-3-Hydroxyhexanoyl-[acyl-carrier protein] <=> trans-Hex-2-enoyl-[acp] + H2O (R04954, EC 2.3.1.86). Catalysed by fatty acid synthase subunit beta, fungi type: CLAFUR5_10726, CLAFUR5_14276.
Step 8: trans-Hex-2-enoyl-[acp] <=> Hexanoyl-[acp]. Hexanoyl-[acp] + NADP+ <=> trans-Hex-2-enoyl-[acp] + NADPH + H+ (R04956, EC 2.3.1.86, 1.3.1.-). Catalysed by fatty acid synthase subunit beta, fungi type: CLAFUR5_10726, CLAFUR5_14276; mitochondrial enoyl-[acyl-carrier protein] reductase / trans-2-enoyl-CoA reductase: CLAFUR5_10233.
Step 9: Hexanoyl-[acp] + Malonyl-[acyl-carrier protein] <=> 3-Oxooctanoyl-[acp]. Hexanoyl-[acp] + Malonyl-[acyl-carrier protein] <=> 3-Oxooctanoyl-[acp] + CO2 + Acyl-carrier protein (R04957, EC 2.3.1.179, 2.3.1.86). Catalysed by fatty acid synthase subunit alpha, fungi type: CLAFUR5_10725, CLAFUR5_14275; 3-oxoacyl-[acyl-carrier-protein] synthase II: CLAFUR5_05570.
Step 10: 3-Oxooctanoyl-[acp] <=> (3R)-3-Hydroxyoctanoyl-[acyl-carrier protein]. (3R)-3-Hydroxyoctanoyl-[acyl-carrier protein] + NADP+ <=> 3-Oxooctanoyl-[acp] + NADPH + H+ (R04536, EC 1.1.1.100, 2.3.1.86). Catalysed by 3-oxoacyl-[acyl-carrier protein] reductase: CLAFUR5_02752, CLAFUR5_06409, CLAFUR5_10115, CLAFUR5_12872, CLAFUR5_14459; fatty acid synthase subunit alpha, fungi type: CLAFUR5_10725, CLAFUR5_14275.
Step 11: (3R)-3-Hydroxyoctanoyl-[acyl-carrier protein] <=> trans-Oct-2-enoyl-[acp]. (3R)-3-Hydroxyoctanoyl-[acyl-carrier protein] <=> trans-Oct-2-enoyl-[acp] + H2O (R04537, EC 2.3.1.86). Catalysed by fatty acid synthase subunit beta, fungi type: CLAFUR5_10726, CLAFUR5_14276.
Step 12: trans-Oct-2-enoyl-[acp] <=> Octanoyl-[acp]. Octanoyl-[acp] + NADP+ <=> trans-Oct-2-enoyl-[acp] + NADPH + H+ (R04959, EC 2.3.1.86, 1.3.1.-). Catalysed by fatty acid synthase subunit beta, fungi type: CLAFUR5_10726, CLAFUR5_14276; mitochondrial enoyl-[acyl-carrier protein] reductase / trans-2-enoyl-CoA reductase: CLAFUR5_10233.
Step 13: Octanoyl-[acp] + Malonyl-[acyl-carrier protein] <=> 3-Oxodecanoyl-[acp]. Octanoyl-[acp] + Malonyl-[acyl-carrier protein] <=> 3-Oxodecanoyl-[acp] + CO2 + Acyl-carrier protein (R04960, EC 2.3.1.179, 2.3.1.86). Catalysed by fatty acid synthase subunit alpha, fungi type: CLAFUR5_10725, CLAFUR5_14275; 3-oxoacyl-[acyl-carrier-protein] synthase II: CLAFUR5_05570.
Step 14: 3-Oxodecanoyl-[acp] <=> (3R)-3-Hydroxydecanoyl-[acyl-carrier protein]. (3R)-3-Hydroxydecanoyl-[acyl-carrier protein] + NADP+ <=> 3-Oxodecanoyl-[acp] + NADPH (R04534, EC 1.1.1.100, 2.3.1.86). Catalysed by 3-oxoacyl-[acyl-carrier protein] reductase: CLAFUR5_02752, CLAFUR5_06409, CLAFUR5_10115, CLAFUR5_12872, CLAFUR5_14459; fatty acid synthase subunit alpha, fungi type: CLAFUR5_10725, CLAFUR5_14275.
Step 15: (3R)-3-Hydroxydecanoyl-[acyl-carrier protein] <=> trans-Dec-2-enoyl-[acp]. (3R)-3-Hydroxydecanoyl-[acyl-carrier protein] <=> trans-Dec-2-enoyl-[acp] + H2O (R04535, EC 2.3.1.86). Catalysed by fatty acid synthase subunit beta, fungi type: CLAFUR5_10726, CLAFUR5_14276.
Step 16: trans-Dec-2-enoyl-[acp] <=> Decanoyl-[acp]. Decanoyl-[acp] + NADP+ <=> trans-Dec-2-enoyl-[acp] + NADPH + H+ (R04962, EC 2.3.1.86, 1.3.1.-). Catalysed by fatty acid synthase subunit beta, fungi type: CLAFUR5_10726, CLAFUR5_14276; mitochondrial enoyl-[acyl-carrier protein] reductase / trans-2-enoyl-CoA reductase: CLAFUR5_10233.
Step 17: Decanoyl-[acp] + Malonyl-[acyl-carrier protein] <=> 3-Oxododecanoyl-[acp]. Decanoyl-[acp] + Malonyl-[acyl-carrier protein] <=> 3-Oxododecanoyl-[acp] + CO2 + Acyl-carrier protein (R04963, EC 2.3.1.179, 2.3.1.86). Catalysed by fatty acid synthase subunit alpha, fungi type: CLAFUR5_10725, CLAFUR5_14275; 3-oxoacyl-[acyl-carrier-protein] synthase II: CLAFUR5_05570.
Step 18: 3-Oxododecanoyl-[acp] <=> (3R)-3-Hydroxydodecanoyl-[acyl-carrier protein]. (3R)-3-Hydroxydodecanoyl-[acyl-carrier protein] + NADP+ <=> 3-Oxododecanoyl-[acp] + NADPH + H+ (R04964, EC 1.1.1.100, 2.3.1.86). Catalysed by 3-oxoacyl-[acyl-carrier protein] reductase: CLAFUR5_02752, CLAFUR5_06409, CLAFUR5_10115, CLAFUR5_12872, CLAFUR5_14459; fatty acid synthase subunit alpha, fungi type: CLAFUR5_10725, CLAFUR5_14275.
Step 19: (3R)-3-Hydroxydodecanoyl-[acyl-carrier protein] <=> trans-Dodec-2-enoyl-[acp]. (3R)-3-Hydroxydodecanoyl-[acyl-carrier protein] <=> trans-Dodec-2-enoyl-[acp] + H2O (R04965, EC 2.3.1.86). Catalysed by fatty acid synthase subunit beta, fungi type: CLAFUR5_10726, CLAFUR5_14276.
Step 20: trans-Dodec-2-enoyl-[acp] <=> Dodecanoyl-[acyl-carrier protein]. Dodecanoyl-[acyl-carrier protein] + NADP+ <=> trans-Dodec-2-enoyl-[acp] + NADPH + H+ (R04725, EC 2.3.1.86, 1.3.1.-). Catalysed by fatty acid synthase subunit beta, fungi type: CLAFUR5_10726, CLAFUR5_14276; mitochondrial enoyl-[acyl-carrier protein] reductase / trans-2-enoyl-CoA reductase: CLAFUR5_10233.
Step 21: Dodecanoyl-[acyl-carrier protein] + Malonyl-[acyl-carrier protein] <=> 3-Oxotetradecanoyl-[acp]. Dodecanoyl-[acyl-carrier protein] + Malonyl-[acyl-carrier protein] <=> 3-Oxotetradecanoyl-[acp] + CO2 + Acyl-carrier protein (R04726, EC 2.3.1.179, 2.3.1.86). Catalysed by fatty acid synthase subunit alpha, fungi type: CLAFUR5_10725, CLAFUR5_14275; 3-oxoacyl-[acyl-carrier-protein] synthase II: CLAFUR5_05570.
Step 22: 3-Oxotetradecanoyl-[acp] <=> (3R)-3-Hydroxytetradecanoyl-[acyl-carrier protein]. (3R)-3-Hydroxytetradecanoyl-[acyl-carrier protein] + NADP+ <=> 3-Oxotetradecanoyl-[acp] + NADPH + H+ (R04566, EC 1.1.1.100, 2.3.1.86). Catalysed by 3-oxoacyl-[acyl-carrier protein] reductase: CLAFUR5_02752, CLAFUR5_06409, CLAFUR5_10115, CLAFUR5_12872, CLAFUR5_14459; fatty acid synthase subunit alpha, fungi type: CLAFUR5_10725, CLAFUR5_14275.
Step 23: (3R)-3-Hydroxytetradecanoyl-[acyl-carrier protein] <=> trans-Tetradec-2-enoyl-[acp]. (3R)-3-Hydroxytetradecanoyl-[acyl-carrier protein] <=> trans-Tetradec-2-enoyl-[acp] + H2O (R04568, EC 2.3.1.86). Catalysed by fatty acid synthase subunit beta, fungi type: CLAFUR5_10726, CLAFUR5_14276.
Step 24: trans-Tetradec-2-enoyl-[acp] <=> Tetradecanoyl-[acp]. Tetradecanoyl-[acp] + NADP+ <=> trans-Tetradec-2-enoyl-[acp] + NADPH + H+ (R04967, EC 2.3.1.86, 1.3.1.-). Catalysed by fatty acid synthase subunit beta, fungi type: CLAFUR5_10726, CLAFUR5_14276; mitochondrial enoyl-[acyl-carrier protein] reductase / trans-2-enoyl-CoA reductase: CLAFUR5_10233.
Step 25: Tetradecanoyl-[acp] + Malonyl-[acyl-carrier protein] <=> 3-Oxohexadecanoyl-[acp]. Tetradecanoyl-[acp] + Malonyl-[acyl-carrier protein] <=> 3-Oxohexadecanoyl-[acp] + CO2 + Acyl-carrier protein (R04968, EC 2.3.1.179, 2.3.1.86). Catalysed by fatty acid synthase subunit alpha, fungi type: CLAFUR5_10725, CLAFUR5_14275; 3-oxoacyl-[acyl-carrier-protein] synthase II: CLAFUR5_05570.
Step 26: 3-Oxohexadecanoyl-[acp] <=> (3R)-3-Hydroxypalmitoyl-[acyl-carrier protein]. (3R)-3-Hydroxypalmitoyl-[acyl-carrier protein] + NADP+ <=> 3-Oxohexadecanoyl-[acp] + NADPH + H+ (R04543, EC 1.1.1.100, 2.3.1.86). Catalysed by 3-oxoacyl-[acyl-carrier protein] reductase: CLAFUR5_02752, CLAFUR5_06409, CLAFUR5_10115, CLAFUR5_12872, CLAFUR5_14459; fatty acid synthase subunit alpha, fungi type: CLAFUR5_10725, CLAFUR5_14275.
Step 27: (3R)-3-Hydroxypalmitoyl-[acyl-carrier protein] <=> trans-Hexadec-2-enoyl-[acp]. (3R)-3-Hydroxypalmitoyl-[acyl-carrier protein] <=> trans-Hexadec-2-enoyl-[acp] + H2O (R04544, EC 2.3.1.86). Catalysed by fatty acid synthase subunit beta, fungi type: CLAFUR5_10726, CLAFUR5_14276.
Step 28: trans-Hexadec-2-enoyl-[acp] <=> Hexadecanoyl-[acp]. Hexadecanoyl-[acp] + NADP+ <=> trans-Hexadec-2-enoyl-[acp] + NADPH + H+ (R04970, EC 2.3.1.86, 1.3.1.-). Catalysed by fatty acid synthase subunit beta, fungi type: CLAFUR5_10726, CLAFUR5_14276; mitochondrial enoyl-[acyl-carrier protein] reductase / trans-2-enoyl-CoA reductase: CLAFUR5_10233.

Ergocalciferol biosynthesis, FPP => ergosterol/ergocalciferol (module M00102, complete in this genome):
Step 1: trans,trans-Farnesyl diphosphate <=> Presqualene diphosphate. 2 trans,trans-Farnesyl diphosphate <=> Diphosphate + Presqualene diphosphate (R00702, EC 2.5.1.21). Catalysed by farnesyl-diphosphate farnesyltransferase: CLAFUR5_02085.
Step 2: Presqualene diphosphate <=> Squalene. Presqualene diphosphate + NADPH + H+ <=> Diphosphate + Squalene + NADP+ (R02872, EC 2.5.1.21). Catalysed by farnesyl-diphosphate farnesyltransferase: CLAFUR5_02085.
Step 3: Squalene <=> (S)-2,3-Epoxysqualene. Squalene + Oxygen + [Reduced NADPH---hemoprotein reductase] <=> (S)-2,3-Epoxysqualene + [Oxidized NADPH---hemoprotein reductase] + H2O (R02874, EC 1.14.14.17). Catalysed by squalene monooxygenase: CLAFUR5_06476.
Step 4: (S)-2,3-Epoxysqualene <=> Lanosterol (R03199, EC 5.4.99.7). Catalysed by lanosterol synthase: CLAFUR5_07287.
Step 5: Lanosterol <=> 4,4-Dimethyl-5alpha-cholesta-8,14,24-trien-3beta-ol. Lanosterol + 3 [Reduced NADPH---hemoprotein reductase] + 3 Oxygen <=> 4,4-Dimethyl-5alpha-cholesta-8,14,24-trien-3beta-ol + Formate + 3 [Oxidized NADPH---hemoprotein reductase] + 4 H2O (R05640, EC 1.14.14.154). Catalysed by sterol 14alpha-demethylase: CLAFUR5_12471.
Step 6: 4,4-Dimethyl-5alpha-cholesta-8,14,24-trien-3beta-ol <=> 14-Demethyllanosterol. 14-Demethyllanosterol + NADP+ <=> 4,4-Dimethyl-5alpha-cholesta-8,14,24-trien-3beta-ol + NADPH + H+ (R05639, EC 1.3.1.70). Catalysed by Delta14-sterol reductase: CLAFUR5_01573.
Step 7: 14-Demethyllanosterol <=> 4alpha-Methylzymosterol-4-carboxylate. 14-Demethyllanosterol + 6 Ferrocytochrome b5 + 3 Oxygen + 6 H+ <=> 4alpha-Methylzymosterol-4-carboxylate + 6 Ferricytochrome b5 + 4 H2O (R07509, EC 1.14.18.9). Catalysed by methylsterol monooxygenase: CLAFUR5_09841.
Step 8: 4alpha-Methylzymosterol-4-carboxylate <=> 3-Keto-4-methylzymosterol. 4alpha-Methylzymosterol-4-carboxylate + NADP+ <=> 3-Keto-4-methylzymosterol + NADPH + H+ + CO2 (R07494, EC 1.1.1.170). Catalysed by sterol-4alpha-carboxylate 3-dehydrogenase (decarboxylating): CLAFUR5_01747.
Step 9: 3-Keto-4-methylzymosterol <=> 4alpha-Methylzymosterol. 3-Keto-4-methylzymosterol + NADPH + H+ <=> 4alpha-Methylzymosterol + NADP+ (R07495, EC 1.1.1.270). Catalysed by 3-keto steroid reductase: CLAFUR5_04846, CLAFUR5_06261.
Step 10: 4alpha-Methylzymosterol <=> 4alpha-Carboxy-5alpha-cholesta-8,24-dien-3beta-ol. 4alpha-Methylzymosterol + 6 Ferrocytochrome b5 + 3 Oxygen + 6 H+ <=> 4alpha-Carboxy-5alpha-cholesta-8,24-dien-3beta-ol + 6 Ferricytochrome b5 + 4 H2O (R12403, EC 1.14.18.9). Catalysed by methylsterol monooxygenase: CLAFUR5_09841.
Step 11: 4alpha-Carboxy-5alpha-cholesta-8,24-dien-3beta-ol <=> Zymosterone. 4alpha-Carboxy-5alpha-cholesta-8,24-dien-3beta-ol + NADP+ <=> Zymosterone + NADPH + H+ + CO2 (R12404, EC 1.1.1.170). Catalysed by sterol-4alpha-carboxylate 3-dehydrogenase (decarboxylating): CLAFUR5_01747.
Step 12: Zymosterone <=> Zymosterol. Zymosterone + NADPH + H+ <=> Zymosterol + NADP+ (R12405, EC 1.1.1.270). Catalysed by 3-keto steroid reductase: CLAFUR5_04846, CLAFUR5_06261.
Step 13: Zymosterol <=> Fecosterol. S-Adenosyl-L-methionine + Zymosterol <=> S-Adenosyl-L-homocysteine + Fecosterol (R04427, EC 2.1.1.41). Catalysed by sterol 24-C-methyltransferase: CLAFUR5_00943, CLAFUR5_09835.
Step 14: Fecosterol <=> Episterol (R07497). Catalysed by C-8 sterol isomerase: CLAFUR5_10290.
Step 15: Episterol <=> 5-Dehydroepisterol. Episterol + 2 Ferrocytochrome b5 + Oxygen + 2 H+ <=> 5-Dehydroepisterol + 2 Ferricytochrome b5 + 2 H2O (R07491, EC 1.14.19.20). Catalysed by Delta7-sterol 5-desaturase: CLAFUR5_07160.
Step 16: 5-Dehydroepisterol <=> Ergosta-5,7,22,24(28)-tetraen-3beta-ol. 5-Dehydroepisterol + NADPH + H+ + Oxygen <=> Ergosta-5,7,22,24(28)-tetraen-3beta-ol + NADP+ + 2 H2O (R07506, EC 1.14.19.41). Catalysed by sterol 22-desaturase: CLAFUR5_02386.
Step 17: Ergosta-5,7,22,24(28)-tetraen-3beta-ol <=> Ergosterol. Ergosterol + NADP+ <=> Ergosta-5,7,22,24(28)-tetraen-3beta-ol + NADPH + H+ (R05641, EC 1.3.1.71). Catalysed by Delta24(24(1))-sterol reductase: CLAFUR5_14230.
Step 18: Ergosterol <=> Vitamin D2. Ergosterol + hn <=> Vitamin D2 (R03677). Non-enzymatic.

Citrate cycle (TCA cycle, Krebs cycle) (module M00009, complete in this genome):
Step 1: Acetyl-CoA + Oxaloacetate <=> Citrate. Citrate + CoA <=> Acetyl-CoA + H2O + Oxaloacetate (R00351, EC 2.3.3.1). Catalysed by citrate synthase: CLAFUR5_00333, CLAFUR5_03437.
Step 2: Citrate <=> Isocitrate. Citrate <=> cis-Aconitate + H2O (R01325, EC 4.2.1.3). Catalysed by aconitate hydratase: CLAFUR5_12866. Then: Isocitrate <=> cis-Aconitate + H2O (R01900, EC 4.2.1.3). Catalysed by aconitate hydratase: CLAFUR5_12866. Alternatively: Citrate <=> Isocitrate (R01324, EC 4.2.1.3). Catalysed by aconitate hydratase: CLAFUR5_12866.
Step 3: Isocitrate <=> 2-Oxoglutarate. Isocitrate + NADP+ <=> Oxalosuccinate + NADPH + H+ (R01899, EC 1.1.1.42). Catalysed by isocitrate dehydrogenase: CLAFUR5_04268. Then: Oxalosuccinate <=> 2-Oxoglutarate + CO2 (R00268, EC 1.1.1.42). Catalysed by isocitrate dehydrogenase: CLAFUR5_04268. Alternatively: Isocitrate + NADP+ <=> 2-Oxoglutarate + CO2 + NADPH + H+ (R00267, EC 1.1.1.42). Catalysed by isocitrate dehydrogenase: CLAFUR5_04268. Alternatively: Isocitrate + NAD+ <=> 2-Oxoglutarate + CO2 + NADH + H+ (R00709, EC 1.1.1.41). Catalysed by isocitrate dehydrogenase (NAD+): CLAFUR5_02333, CLAFUR5_12283.
Step 4: 2-Oxoglutarate + Enzyme N6-(lipoyl)lysine => [Dihydrolipoyllysine-residue succinyltransferase] S-succinyldihydrolipoyllysine. 2-Oxoglutarate + Thiamin diphosphate <=> 3-Carboxy-1-hydroxypropyl-ThPP + CO2 (R00621, EC 1.2.4.2). Catalysed by 2-oxoglutarate dehydrogenase E1 component: CLAFUR5_05510. Then: 3-Carboxy-1-hydroxypropyl-ThPP + Enzyme N6-(lipoyl)lysine <=> [Dihydrolipoyllysine-residue succinyltransferase] S-succinyldihydrolipoyllysine + Thiamin diphosphate (R03316, EC 1.2.4.2). Catalysed by 2-oxoglutarate dehydrogenase E1 component: CLAFUR5_05510. Alternatively: 2-Oxoglutarate + Enzyme N6-(lipoyl)lysine <=> [Dihydrolipoyllysine-residue succinyltransferase] S-succinyldihydrolipoyllysine + CO2 (R01700, EC 1.2.4.2). Catalysed by 2-oxoglutarate dehydrogenase E1 component: CLAFUR5_05510.
Step 5: [Dihydrolipoyllysine-residue succinyltransferase] S-succinyldihydrolipoyllysine => Succinyl-CoA + Enzyme N6-(dihydrolipoyl)lysine. Succinyl-CoA + Enzyme N6-(dihydrolipoyl)lysine <=> CoA + [Dihydrolipoyllysine-residue succinyltransferase] S-succinyldihydrolipoyllysine (R02570, EC 2.3.1.61). Catalysed by 2-oxoglutarate dehydrogenase E2 component (dihydrolipoamide succinyltransferase): CLAFUR5_12852.
Step 6: Enzyme N6-(dihydrolipoyl)lysine <=> Enzyme N6-(lipoyl)lysine. Enzyme N6-(dihydrolipoyl)lysine + NAD+ <=> Enzyme N6-(lipoyl)lysine + NADH + H+ (R07618, EC 1.8.1.4). Catalysed by dihydrolipoyl dehydrogenase: CLAFUR5_09149.
Step 7: Succinyl-CoA <=> Succinate. GTP + Succinate + CoA <=> GDP + Orthophosphate + Succinyl-CoA (R00432, EC 6.2.1.4). Catalysed by succinyl-CoA synthetase alpha subunit: CLAFUR5_01119, CLAFUR5_07354; succinyl-CoA synthetase beta subunit: CLAFUR5_09935. Alternatively: ITP + Succinate + CoA <=> IDP + Orthophosphate + Succinyl-CoA (R00727, EC 6.2.1.4). Catalysed by succinyl-CoA synthetase alpha subunit: CLAFUR5_01119, CLAFUR5_07354; succinyl-CoA synthetase beta subunit: CLAFUR5_09935.
Step 8: Succinate <=> Fumarate. Quinone + Succinate <=> Hydroquinone + Fumarate (R02164, EC 1.3.5.1). Catalysed by succinate dehydrogenase (ubiquinone) flavoprotein subunit: CLAFUR5_00528, CLAFUR5_08783; succinate dehydrogenase (ubiquinone) iron-sulfur subunit: CLAFUR5_04787; succinate dehydrogenase (ubiquinone) cytochrome b560 subunit: CLAFUR5_07312; succinate dehydrogenase (ubiquinone) membrane anchor subunit: CLAFUR5_03963.
Step 9: Fumarate <=> (S)-Malate. (S)-Malate <=> Fumarate + H2O (R01082, EC 4.2.1.2). Catalysed by fumarate hydratase, class II: CLAFUR5_01882.
Step 10: (S)-Malate <=> Oxaloacetate. (S)-Malate + NAD+ <=> Oxaloacetate + NADH + H+ (R00342, EC 1.1.1.37). Catalysed by malate dehydrogenase: CLAFUR5_03872, CLAFUR5_06682.

Pentose phosphate pathway (Pentose phosphate cycle) (module M00004, complete in this genome):
Step 1: beta-D-Glucose 6-phosphate <=> D-Glucono-1,5-lactone 6-phosphate. beta-D-Glucose 6-phosphate + NADP+ <=> D-Glucono-1,5-lactone 6-phosphate + NADPH + H+ (R02736, EC 1.1.1.363, 1.1.1.49). Catalysed by glucose-6-phosphate 1-dehydrogenase: CLAFUR5_07167. Alternatively: beta-D-Glucose 6-phosphate + NAD+ <=> D-Glucono-1,5-lactone 6-phosphate + NADH + H+ (R10907, EC 1.1.1.363). Catalysed by glucose-6-phosphate 1-dehydrogenase: CLAFUR5_07167.
Step 2: D-Glucono-1,5-lactone 6-phosphate <=> 6-Phospho-D-gluconate. D-Glucono-1,5-lactone 6-phosphate + H2O <=> 6-Phospho-D-gluconate (R02035, EC 3.1.1.31). Catalysed by 6-phosphogluconolactonase: CLAFUR5_01587.
Step 3: 6-Phospho-D-gluconate <=> D-Ribulose 5-phosphate. 6-Phospho-D-gluconate + NADP+ <=> D-Ribulose 5-phosphate + CO2 + NADPH + H+ (R01528, EC 1.1.1.44). Catalysed by 6-phosphogluconate dehydrogenase: CLAFUR5_04121, CLAFUR5_09203. Alternatively: 6-Phospho-D-gluconate + NAD+ <=> D-Ribulose 5-phosphate + CO2 + NADH + H+ (R10221, EC 1.1.1.343). Catalysed by 6-phosphogluconate dehydrogenase: CLAFUR5_04121, CLAFUR5_09203.
Step 4: D-Ribulose 5-phosphate <=> D-Xylulose 5-phosphate (R01529, EC 5.1.3.1). Catalysed by ribulose-phosphate 3-epimerase: CLAFUR5_00785.
Step 5: From the product of step 3: D-Ribulose 5-phosphate <=> D-Ribose 5-phosphate. D-Ribose 5-phosphate <=> D-Ribulose 5-phosphate (R01056, EC 5.3.1.6). Catalysed by ribose 5-phosphate isomerase A: CLAFUR5_11022; ribose 5-phosphate isomerase B: CLAFUR5_08422.
Step 6: D-Ribose 5-phosphate + D-Xylulose 5-phosphate <=> Sedoheptulose 7-phosphate + D-Glyceraldehyde 3-phosphate. Sedoheptulose 7-phosphate + D-Glyceraldehyde 3-phosphate <=> D-Ribose 5-phosphate + D-Xylulose 5-phosphate (R01641, EC 2.2.1.1). Catalysed by transketolase: CLAFUR5_01749.
Step 7: Sedoheptulose 7-phosphate + D-Glyceraldehyde 3-phosphate <=> D-Erythrose 4-phosphate + D-Fructose 6-phosphate (R08575, EC 2.2.1.2). Catalysed by transaldolase: CLAFUR5_05615, CLAFUR5_07041.
Step 8: D-Erythrose 4-phosphate + D-Xylulose 5-phosphate <=> D-Fructose 6-phosphate + D-Glyceraldehyde 3-phosphate. D-Fructose 6-phosphate + D-Glyceraldehyde 3-phosphate <=> D-Erythrose 4-phosphate + D-Xylulose 5-phosphate (R01067, EC 2.2.1.1). Catalysed by transketolase: CLAFUR5_01749.
Step 9: D-Fructose 6-phosphate <=> alpha-D-Glucose 6-phosphate. alpha-D-Glucose 6-phosphate <=> D-Fructose 6-phosphate (R13199, EC 5.3.1.9). Catalysed by glucose-6-phosphate isomerase: CLAFUR5_08472.
Step 10: alpha-D-Glucose 6-phosphate <=> beta-D-Glucose 6-phosphate (R02739, EC 5.1.3.15, 5.3.1.9). Catalysed by glucose-6-phosphate 1-epimerase: CLAFUR5_00087; glucose-6-phosphate isomerase: CLAFUR5_08472.

Valine/isoleucine biosynthesis, pyruvate => valine / 2-oxobutanoate => isoleucine (module M00019, complete in this genome):
Step 1: Pyruvate <=> (S)-2-Acetolactate. (S)-2-Acetolactate + CO2 <=> 2 Pyruvate (R00226, EC 2.2.1.6). Catalysed by acetolactate synthase I/II/III large subunit: CLAFUR5_10527; acetolactate synthase I/III small subunit: CLAFUR5_13779.
Step 2: (S)-2-Acetolactate <=> 3-Hydroxy-3-methyl-2-oxobutanoic acid (R05071, EC 1.1.1.86). Catalysed by ketol-acid reductoisomerase: CLAFUR5_12160.
Step 3: 3-Hydroxy-3-methyl-2-oxobutanoic acid => (R)-2,3-Dihydroxy-3-methylbutanoate. (R)-2,3-Dihydroxy-3-methylbutanoate + NADP+ <=> 3-Hydroxy-3-methyl-2-oxobutanoic acid + NADPH + H+ (R04440, EC 1.1.1.86). Catalysed by ketol-acid reductoisomerase: CLAFUR5_12160.
Alternative to steps 2-3: (S)-2-Acetolactate => (R)-2,3-Dihydroxy-3-methylbutanoate. (R)-2,3-Dihydroxy-3-methylbutanoate + NADP+ <=> (S)-2-Acetolactate + NADPH + H+ (R04439, EC 1.1.1.86). Catalysed by ketol-acid reductoisomerase: CLAFUR5_12160.
Step 4: (R)-2,3-Dihydroxy-3-methylbutanoate <=> 3-Methyl-2-oxobutanoic acid. (R)-2,3-Dihydroxy-3-methylbutanoate <=> 3-Methyl-2-oxobutanoic acid + H2O (R04441, EC 4.2.1.9). Catalysed by dihydroxy-acid dehydratase: CLAFUR5_06116, CLAFUR5_11942.
Step 5: 3-Methyl-2-oxobutanoic acid <=> L-Valine. L-Valine + 2-Oxoglutarate <=> 3-Methyl-2-oxobutanoic acid + L-Glutamate (R01214, EC 2.6.1.42). Catalysed by branched-chain amino acid aminotransferase: CLAFUR5_00431, CLAFUR5_04800, CLAFUR5_06231, CLAFUR5_13836.
Step 6: New starting compound: 2-Oxobutanoate <=> (S)-2-Aceto-2-hydroxybutanoate. Pyruvate + 2-Oxobutanoate <=> (S)-2-Aceto-2-hydroxybutanoate + CO2 (R08648, EC 2.2.1.6). Catalysed by acetolactate synthase I/II/III large subunit: CLAFUR5_10527; acetolactate synthase I/III small subunit: CLAFUR5_13779.
Step 7: (S)-2-Aceto-2-hydroxybutanoate <=> (R)-3-Hydroxy-3-methyl-2-oxopentanoate (R05069, EC 1.1.1.86). Catalysed by ketol-acid reductoisomerase: CLAFUR5_12160.
Step 8: (R)-3-Hydroxy-3-methyl-2-oxopentanoate => (R)-2,3-Dihydroxy-3-methylpentanoate. (R)-2,3-Dihydroxy-3-methylpentanoate + NADP+ <=> (R)-3-Hydroxy-3-methyl-2-oxopentanoate + NADPH + H+ (R05068, EC 1.1.1.86). Catalysed by ketol-acid reductoisomerase: CLAFUR5_12160.
Step 9: (R)-2,3-Dihydroxy-3-methylpentanoate <=> (S)-3-Methyl-2-oxopentanoic acid. (R)-2,3-Dihydroxy-3-methylpentanoate <=> (S)-3-Methyl-2-oxopentanoic acid + H2O (R05070, EC 4.2.1.9). Catalysed by dihydroxy-acid dehydratase: CLAFUR5_06116, CLAFUR5_11942.
Step 10: (S)-3-Methyl-2-oxopentanoic acid <=> L-Isoleucine. L-Isoleucine + 2-Oxoglutarate <=> (S)-3-Methyl-2-oxopentanoic acid + L-Glutamate (R02199, EC 2.6.1.42). Catalysed by branched-chain amino acid aminotransferase: CLAFUR5_00431, CLAFUR5_04800, CLAFUR5_06231, CLAFUR5_13836.

Histidine biosynthesis, PRPP => histidine (module M00026, complete in this genome):
Step 1: 5-Phospho-alpha-D-ribose 1-diphosphate <=> 1-(5-Phospho-D-ribosyl)-ATP. 1-(5-Phospho-D-ribosyl)-ATP + Diphosphate <=> ATP + 5-Phospho-alpha-D-ribose 1-diphosphate (R01071, EC 2.4.2.17). Catalysed by ATP phosphoribosyltransferase: CLAFUR5_12205.
Step 2: 1-(5-Phospho-D-ribosyl)-ATP <=> Phosphoribosyl-AMP. 1-(5-Phospho-D-ribosyl)-ATP + H2O <=> Phosphoribosyl-AMP + Diphosphate (R04035, EC 3.6.1.31). Catalysed by phosphoribosyl-ATP pyrophosphohydrolase / phosphoribosyl-AMP cyclohydrolase / histidinol dehydrogenase: CLAFUR5_04554.
Step 3: Phosphoribosyl-AMP <=> 5-(5-Phospho-D-ribosylaminoformimino)-1-(5-phosphoribosyl)-imidazole-4-carboxamide. Phosphoribosyl-AMP + H2O <=> 5-(5-Phospho-D-ribosylaminoformimino)-1-(5-phosphoribosyl)-imidazole-4-carboxamide (R04037, EC 3.5.4.19). Catalysed by phosphoribosyl-ATP pyrophosphohydrolase / phosphoribosyl-AMP cyclohydrolase / histidinol dehydrogenase: CLAFUR5_04554.
Step 4: 5-(5-Phospho-D-ribosylaminoformimino)-1-(5-phosphoribosyl)-imidazole-4-carboxamide <=> N-(5'-Phospho-D-1'-ribulosylformimino)-5-amino-1-(5''-phospho-D-ribosyl)-4-imidazolecarboxamide (R04640, EC 5.3.1.16). Catalysed by phosphoribosylformimino-5-aminoimidazole carboxamide ribotide isomerase: CLAFUR5_06679.
Step 5: N-(5'-Phospho-D-1'-ribulosylformimino)-5-amino-1-(5''-phospho-D-ribosyl)-4-imidazolecarboxamide <=> D-erythro-1-(Imidazol-4-yl)glycerol 3-phosphate. N-(5'-Phospho-D-1'-ribulosylformimino)-5-amino-1-(5''-phospho-D-ribosyl)-4-imidazolecarboxamide + L-Glutamine <=> D-erythro-1-(Imidazol-4-yl)glycerol 3-phosphate + 1-(5'-Phosphoribosyl)-5-amino-4-imidazolecarboxamide + L-Glutamate (R04558, EC 4.3.2.10). Catalysed by imidazole glycerol-phosphate synthase: CLAFUR5_09464.
Step 6: D-erythro-1-(Imidazol-4-yl)glycerol 3-phosphate <=> 3-(Imidazol-4-yl)-2-oxopropyl phosphate. D-erythro-1-(Imidazol-4-yl)glycerol 3-phosphate <=> 3-(Imidazol-4-yl)-2-oxopropyl phosphate + H2O (R03457, EC 4.2.1.19). Catalysed by imidazoleglycerol-phosphate dehydratase: CLAFUR5_07301.
Step 7: 3-(Imidazol-4-yl)-2-oxopropyl phosphate <=> L-Histidinol phosphate. L-Histidinol phosphate + 2-Oxoglutarate <=> 3-(Imidazol-4-yl)-2-oxopropyl phosphate + L-Glutamate (R03243, EC 2.6.1.9). Catalysed by histidinol-phosphate aminotransferase: CLAFUR5_04244.
Step 8: L-Histidinol phosphate <=> L-Histidinol. L-Histidinol phosphate + H2O <=> L-Histidinol + Orthophosphate (R03013, EC 3.1.3.15). Catalysed by histidinol-phosphatase (PHP family): CLAFUR5_05095.
Step 9: L-Histidinol <=> L-Histidinal. L-Histidinol + NAD+ <=> L-Histidinal + NADH + H+ (R03012, EC 1.1.1.23). Catalysed by phosphoribosyl-ATP pyrophosphohydrolase / phosphoribosyl-AMP cyclohydrolase / histidinol dehydrogenase: CLAFUR5_04554.
Step 10: L-Histidinal <=> L-Histidine. L-Histidinal + H2O + NAD+ <=> L-Histidine + NADH + H+ (R01163, EC 1.1.1.23). Catalysed by phosphoribosyl-ATP pyrophosphohydrolase / phosphoribosyl-AMP cyclohydrolase / histidinol dehydrogenase: CLAFUR5_04554.

Lysine biosynthesis, AAA pathway, 2-oxoglutarate => 2-aminoadipate => lysine (module M00030, complete in this genome):
Step 1: 2-Oxoglutarate + Acetyl-CoA <=> (R)-2-Hydroxybutane-1,2,4-tricarboxylate. Acetyl-CoA + H2O + 2-Oxoglutarate <=> (R)-2-Hydroxybutane-1,2,4-tricarboxylate + CoA (R00271, EC 2.3.3.14). Catalysed by homocitrate synthase: CLAFUR5_12241.
Step 2: (R)-2-Hydroxybutane-1,2,4-tricarboxylate <=> (Z)-But-1-ene-1,2,4-tricarboxylate. (R)-2-Hydroxybutane-1,2,4-tricarboxylate <=> (Z)-But-1-ene-1,2,4-tricarboxylate + H2O (R03444, EC 4.2.1.-). Catalysed by homoaconitase: CLAFUR5_14007.
Step 3: (Z)-But-1-ene-1,2,4-tricarboxylate <=> Homoisocitrate. Homoisocitrate <=> (Z)-But-1-ene-1,2,4-tricarboxylate + H2O (R04371, EC 4.2.1.36). Catalysed by homoaconitate hydratase: CLAFUR5_03230.
Step 4: Homoisocitrate <=> 2-Oxoadipate. Homoisocitrate + NAD+ <=> 2-Oxoadipate + CO2 + NADH + H+ (R01934, EC 1.1.1.87). Catalysed by homoisocitrate dehydrogenase: CLAFUR5_02121.
